One subsystem of 1629719.0 (lanl/friendlyNets), a genome-scale metabolic model of Clostridiaceae bacterium BRH_c20a: 25 reactions and 22 genes.
The model file names no subsystems; reactions are grouped by the subsystem or pathway that their identifiers have in BiGG, VMH, KEGG or MetaCyc, so a group may be only a fragment of its pathway.

1. D-Proline:oxygen oxidoreductase (deaminating), EC 1.4.3.3
   D-Proline + O2 → 1-Pyrroline-2-carboxylate + H2O2 + H+  (cytosol)
   Genes: KJS19964.1

2. N2-Acetyl-L-ornithine:2-oxoglutarate aminotransferase, EC 2.6.1.11
   2-Oxoglutarate + N-Acetylornithine ⇌ 2-Acetamido-5-oxopentanoate + L-Glutamate  (cytosol)
   Genes: KJS22813.1

3. ATP:L-glutamate 5-phosphotransferase, EC 2.7.2.11
   L-Glutamate + ATP → L-Glutamyl 5-phosphate + ADP  (cytosol)
   Genes: KJS22056.1

4. L-glutamate-5-semialdehyde:NADP+ 5-oxidoreductase (phosphorylating), EC 1.2.1.41
   NADPH + H+ + L-Glutamyl 5-phosphate → L-Glutamate5-semialdehyde + NADP + Phosphate  (cytosol)
   Genes: KJS22075.1

5. L-glutamate 5-semialdehyde dehydratase (spontaneous)
   L-Glutamate5-semialdehyde → H2O + H+ + 1-Pyrroline-5-carboxylate  (cytosol)

6. L-Proline:NADP+ 5-oxidoreductase, EC 1.5.1.2
   NADP + L-Proline ⇌ 1-Pyrroline-5-carboxylate + NADPH + 2 H+  (cytosol)
   Genes: KJS21718.1 or KJS20150.1 or KJS19287.1

7. L-Proline:NAD+ 5-oxidoreductase, EC 1.5.1.2
   NAD + L-Proline ⇌ NADH + 2 H+ + 1-Pyrroline-5-carboxylate  (cytosol)
   Genes: KJS21718.1 or KJS20150.1 or KJS19287.1

8. Acetyl-CoA:L-glutamate N-acetyltransferase, EC 2.3.1.1
   Acetyl-CoA + L-Glutamate → N-Acetyl-L-glutamate + CoA + H+  (cytosol)
   Genes: KJS20369.1 or KJS21461.1 or KJS22741.1

9. N2-Acetyl-L-ornithine:L-glutamate N-acetyltransferase, EC 2.3.1.35
   N-Acetylornithine + L-Glutamate ⇌ Ornithine + N-Acetyl-L-glutamate  (cytosol)
   Genes: KJS22741.1

10. L-ornithine ammonia-lyase (cyclizing; L-proline-forming), EC 4.3.1.12
   Ornithine → NH3 + L-Proline  (cytosol)
   Genes: KJS23627.1 or KJS20168.1 or KJS21312.1

11. N2-Acetyl-L-ornithine amidohydrolase, EC 3.5.1.14, 3.5.1.16
   H2O + N-Acetylornithine ⇌ Acetate + Ornithine  (cytosol)
   Genes: KJS20982.1

12. N-acetyl-L-citrulline amidohydrolase, EC 3.5.1.16
   N-Acetyl-L-citrulline + H2O ⇌ Acetate + Citrulline  (cytosol)
   Genes: KJS20982.1

13. Carbamoyl-phosphate:L-ornithine carbamoyltransferase, EC 2.1.3.3
   Ornithine + Carbamoylphosphate → Phosphate + H+ + Citrulline  (cytosol)
   Genes: KJS22736.1

14. L-ornithine carboxy-lyase (putrescine-forming), EC 4.1.1.17
   Ornithine + H+ → CO2 + Putrescine  (cytosol)

15. carboxyspermidine:NADP+ oxidoreductase, EC 1.5.1.-, 1.5.1.43
   NADPH + H+ + Putrescine + L-Aspartate4-semialdehyde → H2O + NADP + (2S)-2-amino-5-[(3-aminopropyl)amino]pentanoate  (cytosol)

16. carboxyspermidine carboxy-lyase (spermidine-forming), EC 4.1.1.-, 4.1.1.96
   (2S)-2-amino-5-[(3-aminopropyl)amino]pentanoate + H+ → CO2 + Spermidine  (cytosol)

17. ATP:N-acetyl-L-glutamate 5-phosphotransferase, EC 2.7.2.8
   ATP + N-Acetyl-L-glutamate ⇌ n-acetylglutamyl-phosphate + ADP  (cytosol)
   Genes: KJS22740.1

18. N-acetyl-L-glutamate-5-semialdehyde:NADP+ 5-oxidoreductase (phosphrylating), EC 1.2.1.38
   NADPH + H+ + n-acetylglutamyl-phosphate → NADP + Phosphate + 2-Acetamido-5-oxopentanoate  (cytosol)
   Genes: KJS22742.1

19. 4-Guanidinobutanamide amidohydrolase, EC 3.5.1.4
   4-Guanidinobutanamide + H2O → 4-Guanidinobutanoate + NH3  (cytosol)
   Genes: KJS22114.1

20. 4-Guanidinobutanoate amidinohydrolase, EC 3.5.3.7
   H2O + 4-Guanidinobutanoate ⇌ Urea + GABA  (cytosol)
   Genes: KJS21761.1

21. L-arginine carboxy-lyase (agmatine-forming), EC 4.1.1.19
   L-Arginine + H+ → Agmatine + CO2  (cytosol)
   Genes: KJS23395.1

22. Agmatine amidinohydrolase, EC 3.5.3.11
   H2O + Agmatine → Putrescine + Urea  (cytosol)
   Genes: KJS23061.1 or KJS23230.1

23. cis-4-Hydroxy-D-proline:oxygen oxidoreductase (deaminating), EC 1.4.3.3
   cis-4-Hydroxy-D-proline + O2 → 1-Pyrroline-4-hydroxy-2-carboxylate + H2O2 + H+  (cytosol)
   Genes: KJS19964.1

24. trans-4-Hydroxy-L-proline:NADP+ 5-oxidoreductase, EC 1.5.1.2
   trans-4-Hydroxy-L-proline + NADP ⇌ 3-Hydroxy-L-1-pyrroline-5-carboxylate + NADPH + 2 H+  (cytosol)
   Genes: KJS21718.1

25. trans-4-Hydroxy-L-proline:NAD+ 5-oxidoreductase, EC 1.5.1.2
   NAD + trans-4-Hydroxy-L-proline ⇌ NADH + 2 H+ + 3-Hydroxy-L-1-pyrroline-5-carboxylate  (cytosol)
   Genes: KJS21718.1

Genes: KJS22056.1, KJS20369.1, KJS21461.1, KJS22741.1, KJS23627.1, KJS20168.1, KJS21312.1, KJS19964.1, KJS22813.1, KJS22114.1, KJS23395.1, KJS21761.1, KJS22740.1, KJS21718.1, KJS20150.1, KJS19287.1, KJS20982.1, KJS23061.1, KJS23230.1, KJS22075.1, KJS22742.1, KJS22736.1

Subsystem: Arginine and proline metabolism